L_lactis_310 (DriesClose/Validation-PaRMMoSaHN): inosine-5'-phosphate biosynthesis II
Organism: an organism or community that the file does not name
5 reactions and 3 genes.

reaction | equation | compartment | EC | gene rule | PMID
N6-(1,2-dicarboxyethyl)AMP AMP-lyase (fumarate-forming) | Adenylosuccinate ⇌ AMP + Fumarate | cytosol | 4.3.2.2 | MAHDIM_09255 | -
1-(5'-Phosphoribosyl)-5-amino-4-(N-succinocarboxamide)-imidazole AMP-lyase | SAICAR ⇌ H+ + Fumarate + AICAR | cytosol | 4.3.2.2 | MAHDIM_09255 | -
10-Formyltetrahydrofolate:5'-phosphoribosyl-5-amino-4-imidazolecarboxamide formyltransferase | 10-Formyltetrahydrofolate + AICAR ⇌ Tetrahydrofolate + FAICAR | cytosol | 2.1.2.3 | MAHDIM_08250 | -
IMP 1,2-hydrolase (decyclizing) | H2O + IMP ⇌ FAICAR | cytosol | 3.5.4.10 | MAHDIM_08250 | -
1-(5-Phosphoribosyl)-5-amino-4-carboxyimidazole:L-aspartate ligase (ADP-forming) | ATP + L-Aspartate + 5'-Phosphoribosyl-4-carboxy-5-aminoimidazole → Phosphate + H+ + ADP + SAICAR | cytosol | 6.3.2.6 | MAHDIM_08330 | -

Genes: MAHDIM_09255, MAHDIM_08250, MAHDIM_08330